One subsystem of Lucifera_butyrica_MS2 (morganerobert/Lucifera-Butyrica-GEM), a genome-scale metabolic model of an organism or community that the file does not name: 3 reactions and 1 gene.
The model file names no subsystems; reactions are grouped by the subsystem or pathway that their identifiers have in BiGG, VMH, KEGG or MetaCyc, so a group may be only a fragment of its pathway.

1. (S)-3-Hydroxyhexadecanoyl-CoA hydro-lyase, EC 4.2.1.17, 4.2.1.74
   H2O + (2E)-Hexadecenoyl-CoA → (S)-3-Hydroxyhexadecanoyl-CoA  (cytosol)

2. (S)-3-Hydroxyhexadecanoyl-CoA:NAD+ oxidoreductase, EC 1.1.1.35, 1.1.1.211
   (S)-3-Hydroxyhexadecanoyl-CoA + NAD → 3-Oxopalmitoyl-CoA + NADH + H+  (cytosol)
   Genes: LUCIF_RS10425

3. myristoyl-CoA:acetylCoA C-myristoyltransferase, EC 2.3.1.155, 2.3.1.16
   CoA + 3-Oxopalmitoyl-CoA → Acetyl-CoA + Myristoyl-CoA  (cytosol)

Subsystem: Fatty acid elongation